BO (cumbof/muODE): beta-D-glucuronide and D-glucuronate degradation
Organism: an organism or community that the file does not name
8 reactions and 12 genes.

1. D-Galacturonate aldose-ketose-isomerase (rxn01457_c0), EC 5.3.1.12
   D-Galacturonate ⇌ D-Tagaturonate  (cytosol)
   Genes: CP012938_1_793

2. D-Galacturonate aldose-ketose-isomerase (rxn15293_c0), EC 5.3.1.12
   galacturonate ⇌ D-Tagaturonate  (cytosol)
   Genes: CP012938_1_793

3. beta-D-glucuronoside glucuronosohydrolase (rxn11513_c0), EC 3.2.1.31
   H2O + Luteolin 7-O-[beta-D-glucuronosyl-(1->2)-beta-D-glucuronide]-4'-O-beta-D- glucuronide → Glucuronate + Luteolin 7-O-beta-D-diglucuronide  (cytosol)
   Genes: CP012938_1_172 or CP012938_1_2272 or CP012938_1_2475 or CP012938_1_2876 or CP012938_1_3004 or CP012938_1_3059 or CP012938_1_3065 or CP012938_1_3835 or CP012938_1_4362 or CP012938_1_4796 or CP012938_1_849

4. D-glucuronate aldose-ketose-isomerase (rxn01080_c0), EC 5.3.1.12
   Glucuronate ⇌ D-Fructuronate  (cytosol)
   Genes: CP012938_1_793

5. D-glucuronate aldose-ketose-isomerase (rxn15213_c0), EC 5.3.1.12
   beta-D-Glucuronic acid ⇌ D-Fructuronate  (cytosol)
   Genes: CP012938_1_793

6. SN38 glucuronide glucuronosohydrolase (rxn11788_c0), EC 3.2.1.31
   H2O + SN-38G → Glucuronate + SN-38  (cytosol)
   Genes: CP012938_1_172 or CP012938_1_2272 or CP012938_1_2475 or CP012938_1_2876 or CP012938_1_3004 or CP012938_1_3059 or CP012938_1_3065 or CP012938_1_3835 or CP012938_1_4362 or CP012938_1_4796 or CP012938_1_849

7. beta-D-glucuronoside glucuronosohydrolase (rxn15725_c0), EC 3.2.1.31
   H2O + Luteolin 7-O-[beta-D-glucuronosyl-(1->2)-beta-D-glucuronide]-4'-O-beta-D- glucuronide → Luteolin 7-O-beta-D-diglucuronide + beta-D-Glucuronic acid  (cytosol)
   Genes: CP012938_1_172 or CP012938_1_2272 or CP012938_1_2475 or CP012938_1_2876 or CP012938_1_3004 or CP012938_1_3059 or CP012938_1_3065 or CP012938_1_3835 or CP012938_1_4362 or CP012938_1_4796 or CP012938_1_849

8. SN38 glucuronide glucuronosohydrolase (rxn15727_c0), EC 3.2.1.31
   H2O + SN-38G → SN-38 + beta-D-Glucuronic acid  (cytosol)
   Genes: CP012938_1_172 or CP012938_1_2272 or CP012938_1_2475 or CP012938_1_2876 or CP012938_1_3004 or CP012938_1_3059 or CP012938_1_3065 or CP012938_1_3835 or CP012938_1_4362 or CP012938_1_4796 or CP012938_1_849

Genes: CP012938_1_793, CP012938_1_172, CP012938_1_2272, CP012938_1_2475, CP012938_1_2876, CP012938_1_3004, CP012938_1_3059, CP012938_1_3065, CP012938_1_3835, CP012938_1_4362, CP012938_1_4796, CP012938_1_849